filtered-Reactions.tbl (DriesClose/Validation-PaRMMoSaHN): Escherichia coli serotype O:1B/Salmonella enterica serotype O:42 O antigen biosynthesis
Organism: an organism or community that the file does not name
4 reactions and 2 genes.

- H2O + UDP-N-acetylglucosamine -> UDP + N-Acetyl-D-mannosamine in the cytosol. UDP-N-acetyl-D-glucosamine 2-epimerase (EC 5.1.3.14), encoded by EABAIN_06810.
- UDP-N-acetylglucosamine <-> UDP-N-acetyl-D-mannosamine in the cytosol. UDP-N-acetyl-D-glucosamine 2-epimerase (EC 5.1.3.14), encoded by EABAIN_06810.
- H2O + UDP-N-acetyl-D-mannosamine -> UDP + N-Acetyl-D-mannosamine in the cytosol. N-acetyl-D-mannosamine N-acetylmannosaminohydrolase (EC 5.1.3.14), encoded by EABAIN_06810.
- UDP-N-acetylglucosamine + Undecaprenylphosphate <-> UMP + Undecaprenyl diphospho N-acetyl-glucosamine in the cytosol. UDP-N-acetyl-D-glucosamine:undecaprenyl-phosphate N-acetyl-D-glucosamine phosphotransferase (EC 2.7.8.33), encoded by EABAIN_09780.

Genes: EABAIN_06810, EABAIN_09780